One subsystem of EMBL GEMs Thiobacimonas profunda JLT2016, a genome-scale metabolic model of Thiobacimonas profunda JLT2016: 30 reactions and 24 genes.
The model file names no subsystems; reactions are grouped by the subsystem or pathway that their identifiers have in BiGG, VMH, KEGG or MetaCyc, so a group may be only a fragment of its pathway.

1. Murein D,D-endopeptidase (murein5px4p) (periplasm)
   H2O + Two disacharide linked murein units, pentapeptide crosslinked tetrapeptide (A2pm->D-ala) (middle of chain) -> Two linked disacharide pentapeptide and tetrapeptide murein units (uncrosslinked, middle of chain)  (periplasm)
   Genes: WP_017468757.1 or WP_076622652.1

2. Murein D,D-endopeptidase (murein4px4px4p) (periplasm)
   H2O + Three disacharide linked murein units (tetrapeptide crosslinked tetrapeptide (A2pm->D-ala) & tetrapeptide corsslinked tetrapeptide (A2pm->D-ala)) (middle of chain) -> Three disacharide linked murein units (tetrapeptide crosslinked tetrapeptide (A2pm->D-ala), one uncrosslinked tetrapaptide) (middle of chain)  (periplasm)
   Genes: WP_017468757.1 or WP_076622652.1

3. Murein lytic transglycosylase (murein4px4p4p) (periplasm)
   Three disacharide linked murein units (tetrapeptide crosslinked tetrapeptide (A2pm->D-ala), one uncrosslinked tetrapaptide) (middle of chain) -> N-Acetyl-D-glucosamine(anhydrous)N-Acetylmuramyl-tetrapeptide + Two disacharide linked murein units, tetrapeptide corsslinked tetrapeptide (A2pm->D-ala) (middle of chain)  (periplasm)
   Genes: WP_017467151.1 or WP_017468014.1 or WP_076622094.1 or WP_076622407.1 or WP_076622607.1

4. N-Acetyl-D-glucosamine(anhydrous)N-Acetylmuramyl-tetrapeptide amidase (periplasm)
   N-Acetyl-D-glucosamine(anhydrous)N-Acetylmuramyl-tetrapeptide + H2O -> L-alanine-D-glutamate-meso-2,6-diaminoheptanedioate-D-alanine + N-Acetyl-D-glucosamine(anhydrous)N-Acetylmuramic acid  (periplasm)
   Genes: WP_076624137.1

5. Tetrapeptide (LalaDgluMdapDala) transport via ABC system (periplasm)
   ATP [cytosol] + H2O [cytosol] + L-alanine-D-glutamate-meso-2,6-diaminoheptanedioate-D-alanine [periplasm] -> L-alanine-D-glutamate-meso-2,6-diaminoheptanedioate-D-alanine [cytosol] + ADP [cytosol] + H+ [cytosol] + Phosphate [cytosol]
   Genes: WP_017469234.1 and WP_076624452.1 and WP_076624453.1 and WP_076625910.1 and WP_076625911.1

6. Tetrapeptide L,D-carboxypeptidase
   L-alanine-D-glutamate-meso-2,6-diaminoheptanedioate-D-alanine + H2O -> L-alanine-D-glutamate-meso-2,6-diaminoheptanedioate + D-Alanine  (cytosol)

7. L-alanyl-gamma-D-glutamyl-meso-diaminopimelate hydrolase
   L-alanine-D-glutamate-meso-2,6-diaminoheptanedioate + H2O -> Meso-2,6-Diaminoheptanedioate + L-alanine-D-glutamate  (cytosol)

8. L-alanyl-gamma-glutamate epimerase, EC 5.1.1.20
   L-alanine-D-glutamate <-> L-alanine-L-glutamate  (cytosol)
   Genes: WP_076622729.1

9. L-alanyl-gamma-L-glutamate peptidase, EC 3.4.13.18
   L-alanine-L-glutamate + H2O -> L-Alanine + L-Glutamate  (cytosol)

10. UDP-N-acetylmuramate:L-alanyl-gamma-D-glutamyl-meso-diaminopimelate ligase
   L-alanine-D-glutamate-meso-2,6-diaminoheptanedioate + ATP + UDP-N-acetylmuramate -> ADP + H+ + Phosphate + UDP-N-acetylmuramoyl-L-alanyl-D-gamma-glutamyl-meso-2,6-diaminopimelate  (cytosol)

11. GlcNAc-anhMurNAc tetrapeptide transport in via proton symport (periplasm)
   N-Acetyl-D-glucosamine(anhydrous)N-Acetylmuramyl-tetrapeptide [periplasm] + H+ [periplasm] -> N-Acetyl-D-glucosamine(anhydrous)N-Acetylmuramyl-tetrapeptide [cytosol] + H+ [cytosol]

12. N-Acetyl-D-glucosamine(anhydrous)N-Acetylmuramyl-tetrapeptide amidase
   N-Acetyl-D-glucosamine(anhydrous)N-Acetylmuramyl-tetrapeptide + H2O -> L-alanine-D-glutamate-meso-2,6-diaminoheptanedioate-D-alanine + N-Acetyl-D-glucosamine(anhydrous)N-Acetylmuramic acid  (cytosol)
   Genes: WP_076622142.1

13. N-Acetyl-D-glucosamine(anhydrous)N-Acetylmuramyl beta -1,4-N-acetylglucosaminidase
   N-Acetyl-D-glucosamine(anhydrous)N-Acetylmuramic acid + H2O -> N-Acetyl-D-glucosamine + 1,6-anhydrous-N-Acetylmuramate  (cytosol)
   Genes: WP_076624425.1

14. N-acetylglucosamine kinase, EC 2.7.1.59
   N-Acetyl-D-glucosamine + ATP -> N-Acetyl-D-glucosamine 6-phosphate + ADP + H+  (cytosol)

15. 1,6-anhydrous-N-Acetylmuramate kinase
   1,6-anhydrous-N-Acetylmuramate + ATP + H2O -> N-acetylmuramate 6-phosphate + ADP + H+  (cytosol)
   Genes: WP_076625453.1

16. N-Acetyl-D-glucosamine(anhydrous)N-Acetylmuramyl-tetrapeptide L,D-carboxypeptidase
   N-Acetyl-D-glucosamine(anhydrous)N-Acetylmuramyl-tetrapeptide + H2O -> D-Alanine + N-Acetyl-D-glucosamine(anhydrous)N-Acetylmuramyl-tripeptide  (cytosol)

17. N-Acetyl-D-glucosamine(anhydrous)N-Acetylmuramyl-tripeptide amidase
   N-Acetyl-D-glucosamine(anhydrous)N-Acetylmuramyl-tripeptide + H2O -> L-alanine-D-glutamate-meso-2,6-diaminoheptanedioate + N-Acetyl-D-glucosamine(anhydrous)N-Acetylmuramic acid  (cytosol)
   Genes: WP_076622142.1

18. N-Acetyl-D-glucosamine(anhydrous)N-Acetylmuramyl-tripeptide beta -1,4-N-acetylglucosaminidase
   N-Acetyl-D-glucosamine(anhydrous)N-Acetylmuramyl-tripeptide + H2O -> N-Acetyl-D-glucosamine + 1,6-anhydrous-N-Acetylmuramyl-tripeptide  (cytosol)
   Genes: WP_076624425.1

19. Anhydrous-N-Acetylmuramyl-tripeptide amidase
   1,6-anhydrous-N-Acetylmuramyl-tripeptide + H2O -> L-alanine-D-glutamate-meso-2,6-diaminoheptanedioate + 1,6-anhydrous-N-Acetylmuramate  (cytosol)
   Genes: WP_076622142.1

20. N-Acetyl-D-glucosamine(anhydrous)N-Acetylmuramyl-tetrapeptide beta -1,4-N-acetylglucosaminidase
   N-Acetyl-D-glucosamine(anhydrous)N-Acetylmuramyl-tetrapeptide + H2O -> N-Acetyl-D-glucosamine + 1,6-anhydrous-N-Acetylmuramyl-tetrapeptide  (cytosol)
   Genes: WP_076624425.1

21. Anhydrous-N-Acetylmuramyl-tetrapeptide amidase
   1,6-anhydrous-N-Acetylmuramyl-tetrapeptide + H2O -> L-alanine-D-glutamate-meso-2,6-diaminoheptanedioate-D-alanine + 1,6-anhydrous-N-Acetylmuramate  (cytosol)
   Genes: WP_076622142.1

22. Murein D,D-endopeptidase (murein4px4p) (periplasm)
   H2O + Two disacharide linked murein units, tetrapeptide corsslinked tetrapeptide (A2pm->D-ala) (middle of chain) -> Two linked disacharide tetrapeptide murein units (uncrosslinked, middle of chain)  (periplasm)
   Genes: WP_017468757.1 or WP_076622652.1

23. Murein lytic transglycosylase (murein4p4p) (periplasm)
   Two linked disacharide tetrapeptide murein units (uncrosslinked, middle of chain) -> 2 N-Acetyl-D-glucosamine(anhydrous)N-Acetylmuramyl-tetrapeptide  (periplasm)
   Genes: WP_017467151.1 or WP_017468014.1 or WP_076622094.1 or WP_076622407.1 or WP_076622607.1

24. Murein L,D-endopeptidase (murein3px3p) (periplasm)
   H2O + Two disacharide linked murein units, tripeptide crosslinked tripeptide (A2pm->A2pm) (middle of chain) -> Two linked disacharide tripeptide murein units (uncrosslinked, middle of chain)  (periplasm)
   Genes: WP_007803467.1 or WP_076622096.1 or WP_076622097.1 or WP_076622643.1 or WP_076622692.1 or WP_076624501.1 or WP_076625065.1

25. Murein lytic transglycosylase (murein3p3p) (periplasm)
   Two linked disacharide tripeptide murein units (uncrosslinked, middle of chain) -> 2 N-Acetyl-D-glucosamine(anhydrous)N-Acetylmuramyl-tripeptide  (periplasm)
   Genes: WP_017467151.1 or WP_017468014.1 or WP_076622094.1 or WP_076622407.1 or WP_076622607.1

26. N-Acetyl-D-glucosamine(anhydrous)N-Acetylmuramyl-tripeptide amidase (periplasm)
   N-Acetyl-D-glucosamine(anhydrous)N-Acetylmuramyl-tripeptide + H2O -> L-alanine-D-glutamate-meso-2,6-diaminoheptanedioate + N-Acetyl-D-glucosamine(anhydrous)N-Acetylmuramic acid  (periplasm)
   Genes: WP_076624137.1

27. Tripeptide (LalaDgluMdap) transport via ABC system (periplasm)
   ATP [cytosol] + H2O [cytosol] + L-alanine-D-glutamate-meso-2,6-diaminoheptanedioate [periplasm] -> L-alanine-D-glutamate-meso-2,6-diaminoheptanedioate [cytosol] + ADP [cytosol] + H+ [cytosol] + Phosphate [cytosol]
   Genes: WP_017469234.1 and WP_076624452.1 and WP_076624453.1 and WP_076625910.1 and WP_076625911.1

28. GlcNAc-anhMurNAc tripeptide transport in via proton symport (periplasm)
   N-Acetyl-D-glucosamine(anhydrous)N-Acetylmuramyl-tripeptide [periplasm] + H+ [periplasm] -> N-Acetyl-D-glucosamine(anhydrous)N-Acetylmuramyl-tripeptide [cytosol] + H+ [cytosol]

29. Murein L,D-endopeptidase (murein5px3p) (periplasm)
   H2O + Two disacharide linked murein units, pentapeptide corsslinked tripeptide (A2pm->A2pm) (middle of chain) -> Two linked disacharide pentapeptide and tripeptide murein units (uncrosslinked, middle of chain)  (periplasm)
   Genes: WP_007803467.1 or WP_076622096.1 or WP_076622097.1 or WP_076622643.1 or WP_076622692.1 or WP_076624501.1 or WP_076625065.1

30. Murein lytic transglycosylase (murein4p3p) (periplasm)
   Two linked disacharide tetrapeptide and tripeptide murein units (uncrosslinked, middle of chain) -> N-Acetyl-D-glucosamine(anhydrous)N-Acetylmuramyl-tripeptide + N-Acetyl-D-glucosamine(anhydrous)N-Acetylmuramyl-tetrapeptide  (periplasm)
   Genes: WP_017467151.1 or WP_017468014.1 or WP_076622094.1 or WP_076622407.1 or WP_076622607.1

Subsystem: Murein Recycling